One subsystem of 1359162.3 (emmamglass/PATHGENN), a genome-scale metabolic model of Anaplasma phagocytophilum str. Webster: 5 reactions and 5 genes.
The model file names no subsystems; reactions are grouped by the subsystem or pathway that their identifiers have in BiGG, VMH, KEGG or MetaCyc, so a group may be only a fragment of its pathway.
The model names genes by KEGG entries, such as dex:HWD60_13890. These are probably homologs, not this organism's own genes.

reaction | equation | compartment | EC | gene rule | PMID
2,3-Dehydroadipyl-Coa Hydratase | (3S)-3-Hydroxyadipyl-CoA <=> 5-Carboxy-2-pentenoyl-CoA + H2O | cytosol | 4.2.1.17 | dex:HWD60_13890 | -
Aminephen-Rxn.P | Phenethylamine + H2O + O2 => alpha-Tolualdehyde + NH3 + H2O2 | cytosol | 1.4.3.21, 1.4.3.4, 1.4.3.6 | halc:EY643_07630 | -
Caffeoyl-CoA O-methyltransferase | Caffeoyl-CoA + S-Adenosyl-L-methionine <=> Feruloyl-CoA + S-Adenosyl-homocysteine + H+ | cytosol | 2.1.1.104 | sbf:JCM31447_01380 | -
Phenylalanine Transaminase | Phenylpyruvate + L-Glutamate <=> L-Phenylalanine + 2-Oxoglutarate | cytosol | 2.6.1.1, 2.6.1.5, 2.6.1.57 | aph:APH_0660 | -
2-phenylacetamide amidohydrolase | 2-Phenylacetamide + H2O + H+ <=> PACT + NH3 | cytosol | 3.5.1.4 | lagg:B0E33_10030 | -

Subsystem: Phenylalanine metabolism